# 2-Oxocarboxylic acid metabolism - Mucispirillum schaedleri
KEGG pathway msch01210
Organism: Mucispirillum schaedleri (Prokaryotes > Bacteria > Deferribacterota > Mucispirillum)
The steps and any description are KEGG's general ones. This genome's genes are matched to them by orthology.
Class: Pathway map

[Valine/isoleucine biosynthesis, pyruvate => valine / 2-oxobutanoate => isoleucine (module M00019, complete in this genome)]
1) Pyruvate => (S)-2-Acetolactate. (S)-2-Acetolactate + CO2 <=> 2 Pyruvate (R00226, EC 2.2.1.6). Catalysed by acetolactate synthase I/II/III large subunit: ilvI (N508_001493); acetolactate synthase I/III small subunit: ilvH (N508_001492).
2) (S)-2-Acetolactate <=> 3-Hydroxy-3-methyl-2-oxobutanoic acid (R05071, EC 1.1.1.86). Catalysed by ketol-acid reductoisomerase: ilvC (N508_001491).
3) 3-Hydroxy-3-methyl-2-oxobutanoic acid => (R)-2,3-Dihydroxy-3-methylbutanoate. (R)-2,3-Dihydroxy-3-methylbutanoate + NADP+ <=> 3-Hydroxy-3-methyl-2-oxobutanoic acid + NADPH + H+ (R04440, EC 1.1.1.86). Catalysed by ketol-acid reductoisomerase: ilvC.
  Alternative to steps 2-3: (S)-2-Acetolactate => (R)-2,3-Dihydroxy-3-methylbutanoate. (R)-2,3-Dihydroxy-3-methylbutanoate + NADP+ <=> (S)-2-Acetolactate + NADPH + H+ (R04439, EC 1.1.1.86). Catalysed by ketol-acid reductoisomerase: ilvC.
4) (R)-2,3-Dihydroxy-3-methylbutanoate => 3-Methyl-2-oxobutanoic acid. (R)-2,3-Dihydroxy-3-methylbutanoate <=> 3-Methyl-2-oxobutanoic acid + H2O (R04441, EC 4.2.1.9). Catalysed by dihydroxy-acid dehydratase: ilvD (N508_001494).
5) 3-Methyl-2-oxobutanoic acid <=> L-Valine. L-Valine + 2-Oxoglutarate <=> 3-Methyl-2-oxobutanoic acid + L-Glutamate (R01214, EC 2.6.1.42). Catalysed by branched-chain amino acid aminotransferase: ilvE (N508_001586).
6) New starting compound: 2-Oxobutanoate => (S)-2-Aceto-2-hydroxybutanoate. Pyruvate + 2-Oxobutanoate <=> (S)-2-Aceto-2-hydroxybutanoate + CO2 (R08648, EC 2.2.1.6). Catalysed by acetolactate synthase I/II/III large subunit: ilvI; acetolactate synthase I/III small subunit: ilvH.
7) (S)-2-Aceto-2-hydroxybutanoate <=> (R)-3-Hydroxy-3-methyl-2-oxopentanoate (R05069, EC 1.1.1.86). Catalysed by ketol-acid reductoisomerase: ilvC.
8) (R)-3-Hydroxy-3-methyl-2-oxopentanoate => (R)-2,3-Dihydroxy-3-methylpentanoate. (R)-2,3-Dihydroxy-3-methylpentanoate + NADP+ <=> (R)-3-Hydroxy-3-methyl-2-oxopentanoate + NADPH + H+ (R05068, EC 1.1.1.86). Catalysed by ketol-acid reductoisomerase: ilvC.
9) (R)-2,3-Dihydroxy-3-methylpentanoate => (S)-3-Methyl-2-oxopentanoic acid. (R)-2,3-Dihydroxy-3-methylpentanoate <=> (S)-3-Methyl-2-oxopentanoic acid + H2O (R05070, EC 4.2.1.9). Catalysed by dihydroxy-acid dehydratase: ilvD.
10) (S)-3-Methyl-2-oxopentanoic acid <=> L-Isoleucine. L-Isoleucine + 2-Oxoglutarate <=> (S)-3-Methyl-2-oxopentanoic acid + L-Glutamate (R02199, EC 2.6.1.42). Catalysed by branched-chain amino acid aminotransferase: ilvE.

[Citrate cycle, first carbon oxidation, oxaloacetate => 2-oxoglutarate (module M00010, complete in this genome)]
1) Oxaloacetate + Acetyl-CoA => Citrate. Citrate + CoA <=> Acetyl-CoA + H2O + Oxaloacetate (R00351, EC 2.3.3.1, 2.3.3.5). Catalysed by citrate synthase: citZ (N508_000394).
2) Citrate => Isocitrate. Citrate <=> cis-Aconitate + H2O (R01325, EC 4.2.1.3). Catalysed by aconitate hydratase: acnD (N508_000392). Then: Isocitrate <=> cis-Aconitate + H2O (R01900, EC 4.2.1.3). Catalysed by aconitate hydratase: acnD. Alternatively: Citrate <=> Isocitrate (R01324, EC 4.2.1.3). Catalysed by aconitate hydratase: acnD.
3) Isocitrate => 2-Oxoglutarate. Isocitrate + NADP+ <=> Oxalosuccinate + NADPH + H+ (R01899, EC 1.1.1.42). Catalysed by isocitrate dehydrogenase: icd (N508_000393). Then: Oxalosuccinate <=> 2-Oxoglutarate + CO2 (R00268, EC 1.1.1.42). Catalysed by isocitrate dehydrogenase: icd. Alternatively: Isocitrate + NADP+ <=> 2-Oxoglutarate + CO2 + NADPH + H+ (R00267, EC 1.1.1.42). Catalysed by isocitrate dehydrogenase: icd.

[Ornithine biosynthesis, glutamate => ornithine (module M00028, complete in this genome)]
1) L-Glutamate => N-Acetyl-L-glutamate. Acetyl-CoA + L-Glutamate <=> CoA + N-Acetyl-L-glutamate (R00259, EC 2.3.1.1). Catalysed by amino-acid N-acetyltransferase: argA (N508_000257); glutamate N-acetyltransferase / amino-acid N-acetyltransferase: argJ (N508_000862).
2) N-Acetyl-L-glutamate => N-Acetyl-L-glutamate 5-phosphate. ATP + N-Acetyl-L-glutamate <=> ADP + N-Acetyl-L-glutamate 5-phosphate (R02649, EC 2.7.2.8). Catalysed by acetylglutamate kinase: argB (N508_001227).
3) N-Acetyl-L-glutamate 5-phosphate => N-Acetyl-L-glutamate 5-semialdehyde. N-Acetyl-L-glutamate 5-semialdehyde + Orthophosphate + NADP+ <=> N-Acetyl-L-glutamate 5-phosphate + NADPH + H+ (R03443, EC 1.2.1.38). Catalysed by N-acetyl-gamma-glutamyl-phosphate reductase: argC (N508_000863).
4) N-Acetyl-L-glutamate 5-semialdehyde => N-Acetylornithine. N-Acetylornithine + 2-Oxoglutarate <=> N-Acetyl-L-glutamate 5-semialdehyde + L-Glutamate (R02283, EC 2.6.1.11). Catalysed by acetylornithine/N-succinyldiaminopimelate aminotransferase: argD (N508_000984).
5) N-Acetylornithine => L-Ornithine. N-Acetylornithine + L-Glutamate <=> L-Ornithine + N-Acetyl-L-glutamate (R02282, EC 2.3.1.35). Catalysed by glutamate N-acetyltransferase / amino-acid N-acetyltransferase: argJ.

[Leucine biosynthesis, 2-oxoisovalerate => 2-oxoisocaproate (module M00432, complete in this genome)]
1) 3-Methyl-2-oxobutanoic acid + Acetyl-CoA => alpha-Isopropylmalate. alpha-Isopropylmalate + CoA <=> Acetyl-CoA + 3-Methyl-2-oxobutanoic acid + H2O (R01213, EC 2.3.3.13). Catalysed by 2-isopropylmalate synthase: cimA (N508_000340), leuA (N508_001296).
2) alpha-Isopropylmalate => (2R,3S)-3-Isopropylmalate. alpha-Isopropylmalate <=> 2-Isopropylmaleate + H2O (R03968, EC 4.2.1.33). Catalysed by 3-isopropylmalate/(R)-2-methylmalate dehydratase large subunit: leuC (N508_001273); 3-isopropylmalate/(R)-2-methylmalate dehydratase small subunit: leuD1 (N508_001274). Then: (2R,3S)-3-Isopropylmalate <=> 2-Isopropylmaleate + H2O (R04001, EC 4.2.1.33). Catalysed by 3-isopropylmalate/(R)-2-methylmalate dehydratase large subunit: leuC; 3-isopropylmalate/(R)-2-methylmalate dehydratase small subunit: leuD1.
3) (2R,3S)-3-Isopropylmalate => 4-Methyl-2-oxopentanoate. (2R,3S)-3-Isopropylmalate + NAD+ <=> (2S)-2-Isopropyl-3-oxosuccinate + NADH + H+ (R04426, EC 1.1.1.85). Catalysed by 3-isopropylmalate dehydrogenase: leuB (N508_000406). Then: 4-Methyl-2-oxopentanoate + CO2 <=> (2S)-2-Isopropyl-3-oxosuccinate (R01652). Non-enzymatic.

[Pyruvate oxidation, pyruvate => acetyl-CoA (module M00307, complete in this genome)]
1) Pyruvate + Thiamin diphosphate => 2-(alpha-Hydroxyethyl)thiamine diphosphate. Pyruvate + Thiamin diphosphate <=> 2-(alpha-Hydroxyethyl)thiamine diphosphate + CO2 (R00014, EC 2.2.1.6). Catalysed by acetolactate synthase I/II/III large subunit: ilvI; acetolactate synthase I/III small subunit: ilvH.
2) 2-(alpha-Hydroxyethyl)thiamine diphosphate + Enzyme N6-(lipoyl)lysine => [Dihydrolipoyllysine-residue acetyltransferase] S-acetyldihydrolipoyllysine + Thiamin diphosphate. Reaction R03270. No gene is listed for this step.
3) [Dihydrolipoyllysine-residue acetyltransferase] S-acetyldihydrolipoyllysine => Acetyl-CoA + Enzyme N6-(dihydrolipoyl)lysine. Reaction R02569. No gene is listed for this step.
  Alternative to steps 1-3: Pyruvate => Acetyl-CoA. Pyruvate + CoA + NAD+ <=> Acetyl-CoA + CO2 + NADH + H+ (R00209, EC 1.2.1.104). Catalysed by dihydrolipoyl dehydrogenase: pdhD (N508_000159). Alternatively: 2 Reduced ferredoxin + Acetyl-CoA + CO2 + 2 H+ <=> 2 Oxidized ferredoxin + Pyruvate + CoA (R01196, EC 1.2.7.1, 1.2.7.11). Catalysed by 2-oxoglutarate/2-oxoacid ferredoxin oxidoreductase subunit alpha: korA (N508_001431); 2-oxoglutarate/2-oxoacid ferredoxin oxidoreductase subunit beta: N508_001430; pyruvate-ferredoxin/flavodoxin oxidoreductase: nifJ (N508_002175). Alternatively: Pyruvate + CoA + Oxidized flavodoxin <=> Acetyl-CoA + CO2 + Reduced flavodoxin (R10866, EC 1.2.8.1). Catalysed by pyruvate-ferredoxin/flavodoxin oxidoreductase: nifJ.
4) Enzyme N6-(dihydrolipoyl)lysine => Enzyme N6-(lipoyl)lysine. Enzyme N6-(dihydrolipoyl)lysine + NAD+ <=> Enzyme N6-(lipoyl)lysine + NADH + H+ (R07618, EC 1.8.1.4). Catalysed by dihydrolipoyl dehydrogenase: pdhD.

[Isoleucine biosynthesis, pyruvate => 2-oxobutanoate (module M00535, partly present)]
1) Pyruvate => (R)-2-Methylmalate. Reaction R07399. No gene is listed for this step.
2) (R)-2-Methylmalate => 2-Methylmaleate. (R)-2-Methylmalate <=> 2-Methylmaleate + H2O (R03896, EC 4.2.1.35). Catalysed by 3-isopropylmalate/(R)-2-methylmalate dehydratase large subunit: leuC; 3-isopropylmalate/(R)-2-methylmalate dehydratase small subunit: leuD1.
3) 2-Methylmaleate => D-erythro-3-Methylmalate. 2-Methylmaleate + H2O <=> D-erythro-3-Methylmalate (R03898, EC 4.2.1.35). Catalysed by 3-isopropylmalate/(R)-2-methylmalate dehydratase large subunit: leuC; 3-isopropylmalate/(R)-2-methylmalate dehydratase small subunit: leuD1.
4) D-erythro-3-Methylmalate => 2-Oxobutanoate. 2-Oxobutanoate + CO2 + NADH + H+ <=> D-erythro-3-Methylmalate + NAD+ (R00994, EC 1.1.1.85). Catalysed by 3-isopropylmalate dehydrogenase: leuB.

[Further reactions]
  L-Aspartate => 4-Phospho-L-aspartate. ATP + L-Aspartate <=> ADP + 4-Phospho-L-aspartate (R00480, EC 2.7.2.4). Catalysed by aspartate kinase: N508_000341.
  4-Phospho-L-aspartate => L-Aspartate 4-semialdehyde. L-Aspartate 4-semialdehyde + Orthophosphate + NADP+ <=> 4-Phospho-L-aspartate + NADPH + H+ (R02291, EC 1.2.1.11). Catalysed by aspartate-semialdehyde dehydrogenase: asd (N508_000333).
  2-Oxoglutarate => Succinyl-CoA. 2 Reduced ferredoxin + Succinyl-CoA + CO2 + 2 H+ <=> 2 Oxidized ferredoxin + 2-Oxoglutarate + CoA (R01197, EC 1.2.7.11, 1.2.7.3). Catalysed by 2-oxoglutarate/2-oxoacid ferredoxin oxidoreductase subunit alpha: korA; 2-oxoglutarate/2-oxoacid ferredoxin oxidoreductase subunit beta: N508_001430; 2-oxoglutarate ferredoxin oxidoreductase subunit delta: N508_001432; 2-oxoglutarate ferredoxin oxidoreductase subunit gamma: N508_001429.
  2-Oxoglutarate => Succinyl-CoA. 2-Oxoglutarate + CoA + NAD+ <=> Succinyl-CoA + CO2 + NADH + H+ (R08549, EC 1.2.1.105). Catalysed by dihydrolipoyl dehydrogenase: pdhD.
  2-Oxoadipate => Glutaryl-CoA. 2-Oxoadipate + CoA + NAD+ <=> Glutaryl-CoA + CO2 + NADH + H+ (R01933, EC 1.2.1.-). Catalysed by dihydrolipoyl dehydrogenase: pdhD.
  3-Methyl-2-oxobutanoic acid => 2-Methylpropanoyl-CoA. 3-Methyl-2-oxobutanoic acid + CoA + NAD+ <=> 2-Methylpropanoyl-CoA + CO2 + NADH + H+ (R01210, EC 1.2.1.25). Catalysed by dihydrolipoyl dehydrogenase: pdhD.
  2-Oxobutanoate <=> (S)-2-Aminobutanoate. (S)-2-Aminobutanoate + 2-Oxoglutarate <=> 2-Oxobutanoate + L-Glutamate (R10991, EC 2.6.1.42). Catalysed by branched-chain amino acid aminotransferase: ilvE.
  (S)-3-Methyl-2-oxopentanoic acid => (S)-2-Methylbutanoyl-CoA. (S)-3-Methyl-2-oxopentanoic acid + CoA + NAD+ <=> (S)-2-Methylbutanoyl-CoA + CO2 + NADH + H+ (R03171, EC 1.2.1.25). Catalysed by dihydrolipoyl dehydrogenase: pdhD.
  alpha-Isopropylmalate => (2R,3S)-3-Isopropylmalate. (2R,3S)-3-Isopropylmalate <=> alpha-Isopropylmalate (R10170, EC 4.2.1.33). Catalysed by 3-isopropylmalate/(R)-2-methylmalate dehydratase large subunit: leuC; 3-isopropylmalate/(R)-2-methylmalate dehydratase small subunit: leuD1.
  (2R,3S)-3-Isopropylmalate => 4-Methyl-2-oxopentanoate. (2R,3S)-3-Isopropylmalate + NAD+ <=> 4-Methyl-2-oxopentanoate + CO2 + NADH + H+ (R10052, EC 1.1.1.85). Catalysed by 3-isopropylmalate dehydrogenase: leuB.
  4-Methyl-2-oxopentanoate <=> L-Leucine. L-Leucine + 2-Oxoglutarate <=> 4-Methyl-2-oxopentanoate + L-Glutamate (R01090, EC 2.6.1.42). Catalysed by branched-chain amino acid aminotransferase: ilvE.
  4-Methyl-2-oxopentanoate => 3-Methylbutanoyl-CoA. 4-Methyl-2-oxopentanoate + CoA + NAD+ <=> 3-Methylbutanoyl-CoA + CO2 + NADH + H+ (R01651, EC 1.2.1.25). Catalysed by dihydrolipoyl dehydrogenase: pdhD.
  2-(2'-Methylthio)ethylmalic acid <=> 3-(2'-Methylthio)ethylmalic acid (R08620, EC 4.2.1.170). Catalysed by 3-isopropylmalate/(R)-2-methylmalate dehydratase large subunit: leuC.
  Links 2-Oxo-5-methylthiopentanoic acid and Homomethionine. 2-Oxo-5-methylthiopentanoic acid + L-Amino acid <=> Homomethionine + 2-Oxo acid (R08622, EC 2.6.1.-). Catalysed by branched-chain amino acid aminotransferase: ilvE.
  2-(3'-Methylthio)propylmalic acid <=> 3-(3'-Methylthio)propylmalic acid (R08624, EC 4.2.1.170). Catalysed by 3-isopropylmalate/(R)-2-methylmalate dehydratase large subunit: leuC.
  Links 2-Oxo-6-methylthiohexanoic acid and Dihomomethionine. 2-Oxo-6-methylthiohexanoic acid + L-Amino acid <=> Dihomomethionine + 2-Oxo acid (R08626, EC 2.6.1.-). Catalysed by branched-chain amino acid aminotransferase: ilvE.
  2-(4'-Methylthio)butylmalic acid <=> 3-(4'-Methylthio)butylmalic acid (R08628, EC 4.2.1.170). Catalysed by 3-isopropylmalate/(R)-2-methylmalate dehydratase large subunit: leuC.
  2-(5'-Methylthio)pentylmalic acid <=> 3-(5'-Methylthio)pentylmalic acid (R08634, EC 4.2.1.170). Catalysed by 3-isopropylmalate/(R)-2-methylmalate dehydratase large subunit: leuC.
  2-(6'-Methylthio)hexylmalic acid <=> 3-(6'-Methylthio)hexylmalic acid (R08641, EC 4.2.1.170). Catalysed by 3-isopropylmalate/(R)-2-methylmalate dehydratase large subunit: leuC.
  2-(7'-Methylthio)heptylmalic acid <=> 3-(7'-Methylthio)heptylmalic acid (R08645, EC 4.2.1.170). Catalysed by 3-isopropylmalate/(R)-2-methylmalate dehydratase large subunit: leuC.

[Modules complete in this genome]
  Valine/isoleucine biosynthesis, pyruvate => valine / 2-oxobutanoate => isoleucine (M00019)
  Ornithine biosynthesis, glutamate => ornithine (M00028)
  Citrate cycle, first carbon oxidation, oxaloacetate => 2-oxoglutarate (M00010)
  Leucine biosynthesis, 2-oxoisovalerate => 2-oxoisocaproate (M00432)
  Pyruvate oxidation, pyruvate => acetyl-CoA (M00307)
